One subsystem of EMBL GEMs Pseudomonas otitidis DSM 17224, a genome-scale metabolic model of Pseudomonas otitidis DSM 17224: 45 reactions and 50 genes.
The model file names no subsystems; reactions are grouped by the subsystem or pathway that their identifiers have in BiGG, VMH, KEGG or MetaCyc, so a group may be only a fragment of its pathway.

reaction | equation | compartment | EC | gene rule | PMID
Acetylornithine deacetylase | N2-Acetyl-L-ornithine + H2O -> Acetate + Ornithine | cytosol | 3.5.1.16 | WP_074972308.1 or WP_074974013.1 | -
Ornithine carbamoyltransferase | Carbamoyl phosphate + Ornithine <-> L-Citrulline + H+ + Phosphate | cytosol | 2.1.3.3 | WP_044414430.1 or PotMrB4_RS26735 [WP_074972264_1] | -
Argininosuccinate synthase | L-Aspartate + ATP + L-Citrulline -> AMP + N(omega)-(L-Arginino)succinate + H+ + Diphosphate | cytosol | 6.3.4.5 | PotMrB4_RS07025 [WP_044413221_1] | -
Argininosuccinate lyase | N(omega)-(L-Arginino)succinate <-> L-Arginine + Fumarate | cytosol | 4.3.2.1 | WP_074966997.1 | -
Arginine decarboxylase | L-Arginine + H+ -> Agmatine + CO2 | cytosol | 4.1.1.19 | WP_074968195.1 or WP_074974305.1 | -
Agmatinase | Agmatine + H2O -> Putrescine + Urea | cytosol | 3.5.3.11 | WP_074967416.1 | -
Putrescine Transaminase | 2-Oxoglutarate + Putrescine -> 4-Aminobutanal + L-Glutamate | cytosol | 2.6.1.82 | - | -
Aminobutyraldehyde dehydrogenase | 4-Aminobutanal + H2O + NAD+ -> 4-Aminobutanoate + 2 H+ + NADH | cytosol | 1.2.1.3 | PotMrB4_RS10530 [WP_074969444_1] or WP_074971707.1 | -
4-aminobutyrate transaminase | 4-Aminobutanoate + 2-Oxoglutarate -> L-Glutamate + Succinic semialdehyde | cytosol | 2.6.1.19 | gabT [WP_044402076_1] or PotMrB4_RS27815 [WP_074969739_1] | -
N-acetylglutamate synthase | Acetyl-CoA + L-Glutamate -> N-Acetyl-L-glutamate + CoA + H+ | cytosol | 2.3.1.1 | WP_074971592.1 or WP_074972305.1 | -
Acetylglutamate kinase | N-Acetyl-L-glutamate + ATP -> N-Acetyl-L-glutamyl 5-phosphate + ADP | cytosol | 2.7.2.8 | argB [WP_044400686_1] | -
N-acetyl-g-glutamyl-phosphate reductase | N-Acetyl-L-glutamate 5-semialdehyde + NADP+ + Phosphate <-> N-Acetyl-L-glutamyl 5-phosphate + H+ + NADPH | cytosol | 1.2.1.38 | argC [WP_074972312_1] | -
Acetylornithine transaminase | N2-Acetyl-L-ornithine + 2-Oxoglutarate <-> N-Acetyl-L-glutamate 5-semialdehyde + L-Glutamate | cytosol | 2.6.1.11 | PotMrB4_RS02805 [WP_074967384_1] or WP_074970143.1 | -
N-acetylornithine deacetylase | N-Acetyl-L-glutamate 5-semialdehyde + H2O -> Acetate + L-Glutamate 5-semialdehyde | cytosol | - | WP_074974013.1 | -
L-glutamate 5-semialdehyde dehydratase (spontaneous) | L-Glutamate 5-semialdehyde -> 1-Pyrroline-5-carboxylate + H+ + H2O | cytosol | - | none (spontaneous) | -
1-pyrroline-5-carboxylate dehydrogenase | 1-Pyrroline-5-carboxylate + 2 H2O + NAD+ -> L-Glutamate + H+ + NADH | cytosol | 1.5.1.12 | WP_044412702.1 | -
Glutamate 5-kinase | ATP + L-Glutamate -> ADP + L-Glutamate 5-phosphate | cytosol | 2.7.2.11 | proB [WP_044410399_1] | -
Glutamate-5-semialdehyde dehydrogenase | L-Glutamate 5-phosphate + H+ + NADPH -> L-Glutamate 5-semialdehyde + NADP+ + Phosphate | cytosol | 1.2.1.41 | WP_044410774.1 | -
2-keto-4-methylthiobutyrate transamination | L-Glutamate + 2-keto-4-methylthiobutyrate -> 2-Oxoglutarate + L-Methionine | cytosol | 2.6.1.5, 2.6.1.57 | WP_074968499.1 | -
Ornithine transaminase | 2-Oxoglutarate + Ornithine -> L-Glutamate + L-Glutamate 5-semialdehyde | cytosol | 2.6.1.13 | PotMrB4_RS02805 [WP_074967384_1] | -
Succinylornithine transaminase | 2-Oxoglutarate + N2-Succinyl-L-ornithine -> L-Glutamate + N2-Succinyl-L-glutamate 5-semialdehyde | cytosol | 2.6.1.81 | WP_074970143.1 | -
Succinylglutamic semialdehyde dehydrogenase | H2O + NAD+ + N2-Succinyl-L-glutamate 5-semialdehyde -> 2 H+ + NADH + N2-Succinyl-L-glutamate | cytosol | 1.2.1.71 | WP_074970145.1 | -
Succinylglutamate desuccinylase | H2O + N2-Succinyl-L-glutamate -> L-Glutamate + Succinate | cytosol | 3.5.1.96 | WP_074970149.1 | -
Pyrroline-5-carboxylate reductase | 1-Pyrroline-5-carboxylate + 2 H+ + NADPH -> NADP+ + L-Proline | cytosol | 1.5.1.2 | WP_074967198.1 | -
Proline dehydrogenase | FAD + L-Proline -> 1-Pyrroline-5-carboxylate + FADH2 + H+ | cytosol | 1.5.99.8 | WP_044412702.1 | -
Succinate-semialdehyde dehydrogenase (NAD) | H2O + NAD+ + Succinic semialdehyde -> 2 H+ + NADH + Succinate | cytosol | 1.2.1.24 | gabD [WP_044401960_1] or WP_074969149.1 or WP_074969436.1 | -
Succinate-semialdehyde dehydrogenase (NADP) | H2O + NADP+ + Succinic semialdehyde -> 2 H+ + NADPH + Succinate | cytosol | 1.2.1.79 | gabD [WP_044401960_1] or WP_074968522.1 or WP_074969436.1 | -
Spermidine synthase | S-Adenosylmethioninamine + Putrescine -> 5-Methylthioadenosine + H+ + Spermidine | cytosol | 2.5.1.16 | speE [WP_044399733_1] | -
5  methylthioadenosine phosphorylase | 5-Methylthioadenosine + Phosphate -> Adenine + 5-Methylthio-5-deoxy-D-ribose 1-phosphate | cytosol | 2.4.2.28 | PotMrB4_RS08725 [WP_074968613_1] | -
5-methylthioribose-1-phosphate isomerase | 5-Methylthio-5-deoxy-D-ribose 1-phosphate <-> 5-Methylthio-5-deoxy-D-ribulose 1-phosphate | cytosol | 5.3.1.23 | WP_074970319.1 | -
5-Methylthio-5-deoxy-D-ribulose 1-phosphate dehydratase | 5-Methylthio-5-deoxy-D-ribulose 1-phosphate -> H2O + 2,3-diketo-5-methylthio-1-phosphopentane | cytosol | 4.2.1.109 | PotMrB4_RS16260 [WP_069565757_1] | -
2 3 diketo 5 methylthio 1 phosphopentane degradation reaction | 3 H2O + 2,3-diketo-5-methylthio-1-phosphopentane -> Formate + 6 H+ + Phosphate + 2-keto-4-methylthiobutyrate | cytosol | - | - | -
Glutathionylspermidine synthetase | ATP + Reduced glutathione + Spermidine -> ADP + Glutathionylspermidine + H+ + Phosphate | cytosol | 6.3.1.8, 6.3.1.9 | WP_044399883.1 | -
Glutathionylspermidine amidase | Glutathionylspermidine + H2O -> Reduced glutathione + Spermidine | cytosol | 3.5.1.-, 3.5.1.78 | WP_044399883.1 | -
L Arginine pyruvate transaminase | L-Arginine + Pyruvate <-> L-Alanine + 2-Oxoarginine | cytosol | 2.6.1.84 | WP_074970588.1 | -
Oxoarginine decarboxylase | H+ + 2-Oxoarginine -> CO2 + 4-Guanidinobutanal | cytosol | 4.1.1.75 | WP_074968346.1 | -
4 Guanidinobutanoate | H2O + NAD+ + 4-Guanidinobutanal -> 2 H+ + NADH + 4 Guanidinobutanoate | cytosol | 1.2.1.54 | PotMrB4_RS00855 [WP_044400721_1] | -
4-Guanidinobutanoate amidinohydrolase | H2O + 4 Guanidinobutanoate -> 4-Aminobutanoate + Urea | cytosol | 3.5.3.7 | speB [WP_044408387_1] | -
Arginine succinyltransferase | L-Arginine + Succinyl-CoA -> CoA + H+ + N2-Succinyl-L-arginine | cytosol | 2.3.1.109 | aruG [WP_044412295_1] and aruF [WP_044412298_1] | -
Succinylarginine dihydrolase | 2 H+ + 2 H2O + N2-Succinyl-L-arginine -> CO2 + 2 Ammonium + N2-Succinyl-L-ornithine | cytosol | 3.5.3.23 | WP_074970147.1 | -
Ornithine cyclodeaminase | Ornithine -> Ammonium + L-Proline | cytosol | 4.3.1.12 | WP_074970491.1 or WP_074970792.1 | -
Ornithine Decarboxylase | H+ + Ornithine -> CO2 + Putrescine | cytosol | 4.1.1.17 | PotMrB4_RS05740 [WP_044406901_1] | -
Adenosylmethionine decarboxylase | S-Adenosyl-L-methionine + H+ -> S-Adenosylmethioninamine + CO2 | cytosol | 4.1.1.50 | speD [WP_044405718_1] | -
Aminopeptidase (pro-gly) | H2O + L-Prolinylglycine -> Glycine + L-Proline | cytosol | - | WP_074968428.1 or WP_074970851.1 | -
Carbamoyl-phosphate synthase (glutamine-hydrolysing) | 2 ATP + L-Glutamine + H2O + Bicarbonate -> 2 ADP + Carbamoyl phosphate + L-Glutamate + 2 H+ + Phosphate | cytosol | 6.3.5.5 | carA [WP_044413703_1] and WP_044413706.1 | -

Genes: gabT, PotMrB4_RS27815, PotMrB4_RS10530, WP_074971707.1, argB, WP_074971592.1, WP_074972305.1, WP_074972308.1, WP_074974013.1, PotMrB4_RS02805, WP_074970143.1, speD, WP_074967416.1, argC, WP_074968428.1, WP_074970851.1, WP_074968195.1, WP_074974305.1, WP_074966997.1, PotMrB4_RS07025, WP_074970588.1, aruG, aruF, carA, WP_044413706.1, WP_044410774.1, PotMrB4_RS00855, proB, WP_044399883.1, speB, PotMrB4_RS16260, PotMrB4_RS08725, WP_074970319.1, WP_074968346.1, WP_044414430.1, PotMrB4_RS26735, WP_074970491.1, WP_074970792.1, PotMrB4_RS05740, WP_044412702.1, WP_074967198.1, WP_074970147.1, WP_074970149.1, WP_074970145.1, speE, gabD, WP_074969149.1, WP_074969436.1, WP_074968522.1, WP_074968499.1

Subsystem: Arginine and proline metabolism